KBase model GCF_000214785.1: Folate biosynthesis
Organism: Lactobacillus kefiranofaciens subsp. kefiranofaciens
5 reactions and 1 gene.
The model file names no subsystems; reactions are grouped by the subsystem or pathway that their identifiers have in BiGG, VMH, KEGG or MetaCyc, so a group may be only a fragment of its pathway.

reaction | equation | compartment | EC | gene rule | PMID
Tetrahydrofolate:L-glutamate gamma-ligase (ADP-forming) | ATP + L-Glutamate + Tetrahydrofolate => ADP + Phosphate + H+ + THF-L-glutamate | cytosol | 6.3.2.17 | WANG_RS04645 | -
2-Amino-4-hydroxy-6-(erythro-1,2,3-trihydroxypropyl) dihydropteridine triphosphate phosphohydrolase (alkaline optimum) | 3 H2O + 7,8-Dihydroneopterin 3'-triphosphate => 3 Phosphate + 3 H+ + Dihydroneopterin | cytosol | 3.1.3.1 | - | -
2-amino-4-hydroxy-6-(D-erythro-1,2,3-trihydroxypropyl)-7,8-dihydropteridine glycolaldehyde-lyase | Dihydroneopterin => Glycolaldehyde + 6-hydroxymethyl dihydropterin | cytosol | 4.1.2.25 | - | -
2-amino-4-hydroxy-6-hydroxymethyl-7,8-dihydropteridine:4-aminobenzoate 2-amino-4-hydroxydihydropteridine-6-methenyltransferase | ABEE + 6-hydroxymethyl dihydropterin => H2O + Dihydropteroate | cytosol | 2.5.1.15 | - | -
7,8-dihydropteroate:L-glutamate ligase (ADP-forming) | ATP + L-Glutamate + Dihydropteroate => ADP + Phosphate + H+ + Dihydrofolate | cytosol | 6.3.2.12, 6.3.2.17 | WANG_RS04645 | -